Oleispira_sp_MAG_03_testmultiplegenomes (TheMEMOLab/SalmonMicrobialGenomeAtlas_SMGA): Glycine, serine and threonine metabolism
Organism: an organism or community that the file does not name
21 reactions and 23 genes.
The model file names no subsystems; reactions are grouped by the subsystem or pathway that their identifiers have in BiGG, VMH, KEGG or MetaCyc, so a group may be only a fragment of its pathway.

reaction | equation | compartment | EC | gene rule | PMID
R_rxn00269: glycine oxygen oxidoreductase deaminating | H2O + O2 + Glycine => Hydrogen peroxide + Ammonium + Glyoxylate | cytosol | 1.4.3.19, 1.4.3.2, 1.4.3.3 | Oleispira_sp._MAG_03__testmultiplegenomes.RAST.CDS.1084 | -
R_rxn00337: ATP L aspartate 4 phosphotransferase | ATP + L-Aspartate <=> ADP + 4-Phospho-L-aspartate | cytosol | 2.7.2.4 | Oleispira_sp._MAG_03__testmultiplegenomes.RAST.CDS.3077 or Oleispira_sp._MAG_03__testmultiplegenomes.RAST.CDS.2922 | -
R_rxn01643: L Aspartate 4 semialdehyde NADP plus oxidoreductase phosphorylating | H+ + NADPH + 4-Phospho-L-aspartate => Phosphate + NADP+ + L-Aspartate 4-semialdehyde | cytosol | 1.2.1.11 | Oleispira_sp._MAG_03__testmultiplegenomes.RAST.CDS.2813 | -
R_rxn01301: L Homoserine NAD plus oxidoreductase | NAD+ + L-Homoserine <=> H+ + NADH + L-Aspartate 4-semialdehyde | cytosol | 1.1.1.3 | Oleispira_sp._MAG_03__testmultiplegenomes.RAST.CDS.539 | -
R_rxn01302: L homoserine NADP plus oxidoreductase | NADP+ + L-Homoserine <=> H+ + NADPH + L-Aspartate 4-semialdehyde | cytosol | 1.1.1.3 | Oleispira_sp._MAG_03__testmultiplegenomes.RAST.CDS.539 | -
R_rxn00420: O phospho L serine phosphohydrolase | H2O + O-Phospho-L-serine => Phosphate + L-Serine | cytosol | 3.1.3.3 | Oleispira_sp._MAG_03__testmultiplegenomes.RAST.CDS.2623 or Oleispira_sp._MAG_03__testmultiplegenomes.RAST.CDS.1646 or Oleispira_sp._MAG_03__testmultiplegenomes.RAST.CDS.2783 or Oleispira_sp._MAG_03__testmultiplegenomes.RAST.CDS.28 | -
R_rxn00165: L serine ammonia lyase | L-Serine => Pyruvate + Ammonium | cytosol | 4.2.1.13, 4.3.1.17, 4.3.1.19 | Oleispira_sp._MAG_03__testmultiplegenomes.RAST.CDS.1686 | -
R_rxn00692: 5 10 Methylenetetrahydrofolate glycine hydroxymethyltransferase | H2O + Glycine + 5,10-Methylenetetrahydrofolate <=> L-Serine + 5,6,7,8-Tetrahydrofolate | cytosol | 2.1.2.1 | Oleispira_sp._MAG_03__testmultiplegenomes.RAST.CDS.1996 | -
R_rxn01964: L serine hydro lyase adding 1 C indol 3 ylglycerol 3 phosphate L tryptophan and glyceraldehyde 3 phosphate forming | L-Serine + C'-(3-Indolyl)-glycerol 3-phosphate => H2O + L-Tryptophan + Glyceraldehyde 3-phosphate | cytosol | 4.2.1.20 | Oleispira_sp._MAG_03__testmultiplegenomes.RAST.CDS.2808 and Oleispira_sp._MAG_03__testmultiplegenomes.RAST.CDS.2809 | -
R_rxn06600: S aminomethyldihydrolipoylprotein 6S tetrahydrofolate aminomethyltransferase ammonia forming | 5,6,7,8-Tetrahydrofolate + S Aminomethyldihydrolipoylprotein => Ammonium + 5,10-Methylenetetrahydrofolate + Dihydrolipolprotein | cytosol | 2.1.2.10 | Oleispira_sp._MAG_03__testmultiplegenomes.RAST.CDS.532 and Oleispira_sp._MAG_03__testmultiplegenomes.RAST.CDS.531 | -
R_rxn00599: succinyl CoA glycine C succinyltransferase decarboxylating | H+ + Glycine + Succinyl-CoA => CO2 + 5-Amino-4-oxopentanoate + CoA | cytosol | 2.3.1.37 | unknown gene | -
R_rxn01101: 3 Phospho D glycerate NAD plus 2 oxidoreductase | NAD+ + 3-Phospho-D-glycerate <=> H+ + NADH + 3-Phosphohydroxypyruvate | cytosol | 1.1.1.95 | Oleispira_sp._MAG_03__testmultiplegenomes.RAST.CDS.1640 | -
R_rxn02914: 3 Phosphoserine 2 oxoglutarate aminotransferase | 2-Oxoglutarate + O-Phospho-L-serine <=> L-Glutamate + 3-Phosphohydroxypyruvate | cytosol | 2.6.1.52 | Oleispira_sp._MAG_03__testmultiplegenomes.RAST.CDS.1838 | -
R_rxn01300: ATP L homoserine O phosphotransferase | ATP + L-Homoserine => H+ + ADP + O-Phospho-L-homoserine | cytosol | 2.7.1.39 | Oleispira_sp._MAG_03__testmultiplegenomes.RAST.CDS.2783 or Oleispira_sp._MAG_03__testmultiplegenomes.RAST.CDS.1535 | -
R_rxn01069: O phospho L homoserine phosphate lyase adding waterL threonine forming | H2O + O-Phospho-L-homoserine => Phosphate + L-Threonine | cytosol | 4.2.3.1, 4.2.99.2 | Oleispira_sp._MAG_03__testmultiplegenomes.RAST.CDS.540 | -
R_rxn00737: L threonine ammonia lyase 2 oxobutanoate forming | L-Threonine => Ammonium + 2-Oxobutanoate | cytosol | 4.3.1.19 | Oleispira_sp._MAG_03__testmultiplegenomes.RAST.CDS.1686 | -
R_rxn01833: aminoacetone oxygen oxidoreductasedeaminating | H2O + O2 + Aminoacetone => Hydrogen peroxide + Ammonium + Methylglyoxal | cytosol | 1.4.3.21, 1.4.3.4 | Oleispira_sp._MAG_03__testmultiplegenomes.RAST.CDS.963 | -
R_rxn06377: glycine lipoylprotein oxidoreductase decarboxylating and acceptor aminomethylating | H+ + Glycine + Lipoylprotein => CO2 + S Aminomethyldihydrolipoylprotein | cytosol | 1.4.4.2 | Oleispira_sp._MAG_03__testmultiplegenomes.RAST.CDS.530 | -
R_rxn10770: R08557 | NAD+ + Choline <=> H+ + NADH + Betaine aldehyde | cytosol | 1.1.1.1 | Oleispira_sp._MAG_03__testmultiplegenomes.RAST.CDS.1670 | -
R_rxn01867: p cumic alcohol NAD plus oxidoreductase | H2O + NAD+ + Betaine aldehyde => 2 H+ + NADH + Glycine betaine | cytosol | 1.2.1.8 | Oleispira_sp._MAG_03__testmultiplegenomes.RAST.CDS.1669 | -
R_rxn01868: p Cumic alcohol NADP plus oxidoreductase | H2O + NADP+ + Betaine aldehyde => 2 H+ + NADPH + Glycine betaine | cytosol | 1.2.1.8 | Oleispira_sp._MAG_03__testmultiplegenomes.RAST.CDS.1669 | -